One subsystem of Path2Models BMID000000140435, a genome-scale metabolic model of Pseudomonas putida (strain F1 / ATCC 700007): 16 reactions and 27 genes.
The model assigns no subsystems; reactions are grouped by the KEGG pathway of their KEGG reaction, so a group may be only a fragment of its pathway. Arrows are two-way because the pipeline did not curate directions.

1. Propanoyl-CoA:(acceptor) 2,3-oxidoreductase, EC 1.3.8.7, 1.3.99.3
   H(+) + propionyl-CoA(4-) + FAD <-> H(+) + FADH2 + acryloyl-CoA(4-)  (intracellular)
   Genes: Pput_3258
   KEGG R00924

2. 3-Hydroxypropionyl-CoA hydro-lyase, EC 4.2.1.116, 4.2.1.17
   H2O + acryloyl-CoA(4-) <-> 3-hydroxypropanoyl-CoA(4-)  (intracellular)
   Genes: Pput_1808 or Pput_2475 or Pput_3521 or Pput_3606 or Pput_3865 or MetaCyc_GI26_2948_MONOMER
   KEGG R03045

3. R03158, EC 3.1.2.4
   H(+) + CoA + 3-hydroxypropanoate <-> 3-hydroxypropanoyl-CoA(4-) + H2O  (intracellular)
   KEGG R03158

4. (R)-Pantoate:beta-alanine ligase (AMP-forming), EC 6.3.2.1
   H(+) + diphosphate(3-) + AMP + (R)-pantothenate <-> beta-alanine zwitterion + ATP + (R)-pantoate  (intracellular)
   Genes: Pput_4565 or MetaCyc_GI26_4653_MONOMER
   KEGG R02473

5. L-Alanine:3-oxopropanoate aminotransferase, EC 2.6.1.18
   3-oxopropanoate + L-alanine zwitterion <-> beta-alanine zwitterion + pyruvate  (intracellular)
   Genes: Pput_0636 or MetaCyc_GI26_651_MONOMER
   KEGG R00907

6. 3-aminopropanal:NAD+ oxidoreductase, EC 1.2.1.-, 1.2.1.19, 1.2.1.3, 1.2.1.5, 1.2.1.8
   H2O + 3-ammoniopropanal + NAD(+) <-> 2 H(+) + NADH(2-) + beta-alanine zwitterion  (intracellular)
   Genes: Pput_0584 or Pput_3058 or Pput_3083 or Pput_5168
   KEGG R00904

7. beta-alanine:2-oxoglutarate aminotransferase, EC 2.6.1.19, 2.6.1.55
   3-oxopropanoate + L-glutamate <-> beta-alanine zwitterion + 2-oxoglutarate  (intracellular)
   Genes: Pput_0636 or MetaCyc_GI26_234_MONOMER
   KEGG R00908

8. N-Carbamoyl-beta-alanine amidohydrolase, EC 3.5.1.6
   2 H(+) + H2O + N-carbamoyl-beta-alaninate <-> CO(2) + beta-alanine zwitterion + NH4(+)  (intracellular)
   KEGG R00905

9. 3-Oxopropanoate:NAD+ oxidoreductase (decarboxylating, CoA-acetylating), EC 1.2.1.-, 1.2.1.18, 1.2.1.27
   CoA + 3-oxopropanoate + NAD(+) <-> NADH(2-) + CO(2) + acetyl-CoA(4-)  (intracellular)
   Genes: Pput_0637 or Pput_4531 or MetaCyc_GI26_652_MONOMER or MetaCyc_GI26_4614_MONOMER
   KEGG R00705

10. 3-Oxopropanoate:NADP+ oxidoreductase (decarboxylating, CoA-acetylating), EC 1.2.1.-, 1.2.1.18
   CO(2) + acetyl-CoA(4-) + NADPH <-> CoA + 3-oxopropanoate + NADP(+)  (intracellular)
   Genes: Pput_0637 or Pput_4531
   KEGG R00706

11. 3-hydroxypropanoate:NAD+ oxidoreductase, EC 1.1.1.59
   H(+) + NADH(2-) + 3-oxopropanoate <-> NAD(+) + 3-hydroxypropanoate  (intracellular)
   Genes: MetaCyc_GI26_72_MONOMER
   KEGG R01608

12. 4-aminobutanal:NAD+ 1-oxidoreductase, EC 1.2.1.-, 1.2.1.19, 1.2.1.3
   H2O + 4-ammoniobutanal + NAD(+) <-> 2 H(+) + NADH(2-) + 4-aminobutanoate  (intracellular)
   Genes: Pput_5188 or Pput_4240 or Pput_0584 or Pput_3058 or Pput_3083 or Pput_5168 or MetaCyc_GI26_4323_MONOMER
   KEGG R02549

13. 5,6-Dihydrouracil:NAD+ oxidoreductase, EC 1.3.1.1
   H(+) + NADH(2-) + uracil <-> 5,6-dihydrouracil + NAD(+)  (intracellular)
   Genes: MetaCyc_GI26_1846_MONOMER
   KEGG R00977

14. 5,6-Dihydrouracil amidohydrolase, EC 3.5.2.2
   H2O + 5,6-dihydrouracil <-> H(+) + N-carbamoyl-beta-alaninate  (intracellular)
   Genes: Pput_1802 or MetaCyc_GI26_1848_MONOMER
   KEGG R02269

15. 5,6-Dihydrouracil:NADP+ oxidoreductase, EC 1.3.1.1, 1.3.1.2
   H(+) + uracil + NADPH <-> NADP(+) + 5,6-dihydrouracil  (intracellular)
   Genes: MetaCyc_GI26_1846_MONOMER
   KEGG R00978

16. S-adenosylmethioninamine:spermidine 3-aminopropyltransferase, EC 2.5.1.16, 2.5.1.22
   H(+) + 5'-S-methyl-5'-thioadenosine + spermine(4+) <-> spermidine(3+) + S-adenosylmethioninaminium  (intracellular)
   KEGG R02869

Subsystem: beta-Alanine metabolism